# Cysteine and methionine metabolism - Vibrio vulnificus MO6-24/O
KEGG pathway vvm00270
Organism: Vibrio vulnificus MO6-24/O (Prokaryotes > Bacteria > other Gammaproteobacteria > Vibrio)
Genes are placed on KEGG's reference pathway by orthology. The organism may not use every step.
Class: Metabolism > Amino acid metabolism

Cysteine and methionine are sulfur-containing amino acids. Cysteine is synthesized from serine through different pathways in different organism groups. In bacteria and plants, cysteine is converted from serine (via acetylserine) by transfer of hydrogen sulfide. In animals, methionine-derived homocysteine is used as sulfur source and its condensation product with serine (cystathionine) is converted to cysteine. Cysteine is metabolized to pyruvate in multiple routes. Methionine is an essential amino acid, which animals cannot synthesize. In bacteria and plants, methionine is synthesized from aspartate. S-Adenosylmethionine (SAM), synthesized from methionine and ATP, is a methyl group donor in many important transfer reactions including DNA methylation for regulation of gene expression. SAM may also be used to regenerate methionine in the methionine salvage pathway.

[Methionine biosynthesis, aspartate => homoserine => methionine (module M00017, complete in this genome)]
1) L-Aspartate => 4-Phospho-L-aspartate. ATP + L-Aspartate <=> ADP + 4-Phospho-L-aspartate (R00480, EC 2.7.2.4). Catalysed by aspartate kinase: VVMO6_00503, VVMO6_00354; bifunctional aspartokinase / homoserine dehydrogenase 1: VVMO6_02542; bifunctional aspartokinase / homoserine dehydrogenase 2: VVMO6_00306.
2) 4-Phospho-L-aspartate => L-Aspartate 4-semialdehyde. L-Aspartate 4-semialdehyde + Orthophosphate + NADP+ <=> 4-Phospho-L-aspartate + NADPH + H+ (R02291, EC 1.2.1.11). Catalysed by aspartate-semialdehyde dehydrogenase: VVMO6_00872, VVMO6_02047.
3) L-Aspartate 4-semialdehyde <=> L-Homoserine. L-Homoserine + NAD+ <=> L-Aspartate 4-semialdehyde + NADH + H+ (R01773, EC 1.1.1.3). Catalysed by bifunctional aspartokinase / homoserine dehydrogenase 1: VVMO6_02542; bifunctional aspartokinase / homoserine dehydrogenase 2: VVMO6_00306. Alternatively: L-Homoserine + NADP+ <=> L-Aspartate 4-semialdehyde + NADPH + H+ (R01775, EC 1.1.1.3). Catalysed by bifunctional aspartokinase / homoserine dehydrogenase 1: VVMO6_02542; bifunctional aspartokinase / homoserine dehydrogenase 2: VVMO6_00306.
4) L-Homoserine <=> O-Succinyl-L-homoserine. Succinyl-CoA + L-Homoserine <=> CoA + O-Succinyl-L-homoserine (R01777, EC 2.3.1.46). Catalysed by homoserine O-succinyltransferase/O-acetyltransferase: VVMO6_01726.
5) O-Succinyl-L-homoserine => L-Cystathionine. O-Succinyl-L-homoserine + L-Cysteine <=> L-Cystathionine + Succinate (R03260, EC 2.5.1.48). Catalysed by cystathionine gamma-synthase: VVMO6_00305.
6) From the product of step 3: L-Homoserine => O-Phospho-L-homoserine. ATP + L-Homoserine <=> ADP + O-Phospho-L-homoserine (R01771, EC 2.7.1.39). Catalysed by homoserine kinase: VVMO6_02541.
7) O-Phospho-L-homoserine => L-Cystathionine. Reaction R13363. No gene is listed for this step.
8) L-Cystathionine => L-Homocysteine. L-Cystathionine + H2O <=> L-Homocysteine + Ammonia + Pyruvate (R01286, EC 4.4.1.13). Catalysed by cysteine-S-conjugate beta-lyase: VVMO6_01817; cysteine-S-conjugate beta-lyase: VVMO6_04454.
9) L-Homocysteine => L-Methionine. 5-Methyltetrahydrofolate + L-Homocysteine <=> Tetrahydrofolate + L-Methionine (R00946, EC 2.1.1.13). Catalysed by 5-methyltetrahydrofolate--homocysteine methyltransferase: VVMO6_00353. Alternatively: 5-Methyltetrahydropteroyltri-L-glutamate + L-Homocysteine <=> Tetrahydropteroyltri-L-glutamate + L-Methionine (R04405, EC 2.1.1.14). Catalysed by 5-methyltetrahydropteroyltriglutamate--homocysteine methyltransferase: VVMO6_04389, VVMO6_01094.

[Cysteine biosynthesis, serine => cysteine (module M00021, complete in this genome)]
1) L-Serine <=> O-Acetyl-L-serine. L-Serine + Acetyl-CoA <=> O-Acetyl-L-serine + CoA (R00586, EC 2.3.1.30). Catalysed by serine O-acetyltransferase: VVMO6_00225.
2) O-Acetyl-L-serine + Hydrogen sulfide => L-Cysteine. O-Acetyl-L-serine + Hydrogen sulfide <=> L-Cysteine + Acetate (R00897, EC 2.5.1.47). Catalysed by cysteine synthase: VVMO6_02247, VVMO6_02096.

[Cysteine biosynthesis, methionine => cysteine (module M00609, partly present)]
1) L-Methionine => S-Adenosyl-L-methionine. Orthophosphate + Diphosphate + S-Adenosyl-L-methionine <=> ATP + L-Methionine + H2O (R00177, EC 2.5.1.6). Catalysed by S-adenosylmethionine synthetase: VVMO6_00444.
2) S-Adenosyl-L-methionine => S-Adenosyl-L-homocysteine. Reaction R10404. No gene is listed for this step.
3) S-Adenosyl-L-homocysteine => S-Ribosyl-L-homocysteine. S-Adenosyl-L-homocysteine + H2O <=> S-Ribosyl-L-homocysteine + Adenine (R00194, EC 3.2.2.9). Catalysed by adenosylhomocysteine nucleosidase: VVMO6_02557.
4) S-Ribosyl-L-homocysteine => L-Homocysteine. S-Ribosyl-L-homocysteine <=> (S)-4,5-Dihydroxypentane-2,3-dione + L-Homocysteine (R01291, EC 4.4.1.21). Catalysed by S-ribosylhomocysteine lyase: VVMO6_00513.
5) L-Homocysteine => L-Cystathionine. Reaction R10305. No gene is listed for this step.
6) L-Cystathionine <=> L-Cysteine. Reaction R01001. No gene is listed for this step.

[Further reactions]
S-Adenosylmethioninamine => 5'-Methylthioadenosine. S-Adenosylmethioninamine + Putrescine <=> 5'-Methylthioadenosine + Spermidine (R01920, EC 2.5.1.16). Catalysed by spermidine synthase: VVMO6_03401.
5'-Methylthioadenosine => 5-Methylthio-D-ribose. 5'-Methylthioadenosine + H2O <=> Adenine + 5-Methylthio-D-ribose (R01401, EC 3.2.2.9). Catalysed by adenosylhomocysteine nucleosidase: VVMO6_02557.
5'-Methylthioadenosine => S-Methyl-5-thio-D-ribose 1-phosphate. 5'-Methylthioadenosine + Orthophosphate <=> Adenine + S-Methyl-5-thio-D-ribose 1-phosphate (R01402, EC 2.4.2.28). Catalysed by purine-nucleoside/S-methyl-5'-thioadenosine phosphorylase / adenosine deaminase: VVMO6_02478.
4-Methylthio-2-oxobutanoic acid => L-Methionine. 4-Methylthio-2-oxobutanoic acid + L-Glutamate <=> L-Methionine + 2-Oxoglutarate (R07396, EC 2.6.1.57). Catalysed by aromatic-amino-acid transaminase: VVMO6_01122.
S-Adenosyl-L-methionine => S-Adenosyl-L-homocysteine. S-Adenosyl-L-methionine + DNA cytosine <=> S-Adenosyl-L-homocysteine + 5-Methylcytosine in DNA (R04858, EC 2.1.1.37). Catalysed by DNA (cytosine-5)-methyltransferase 1: VVMO6_02062.
5'-Methylthioadenosine => 5'-S-Methyl-5'-thioinosine. 5'-Methylthioadenosine + H2O <=> 5'-S-Methyl-5'-thioinosine + Ammonia (R09660, EC 3.5.4.31). Catalysed by 5-methylthioadenosine/S-adenosylhomocysteine deaminase: VVMO6_00250.
S-Inosyl-L-homocysteine => S-Adenosyl-L-homocysteine. S-Adenosyl-L-homocysteine + H2O <=> S-Inosyl-L-homocysteine + Ammonia (R00193, EC 3.5.4.28). Catalysed by 5-methylthioadenosine/S-adenosylhomocysteine deaminase: VVMO6_00250.
L-Homoserine => O-Acetyl-L-homoserine. Acetyl-CoA + L-Homoserine <=> CoA + O-Acetyl-L-homoserine (R01776, EC 2.3.1.31). Catalysed by homoserine O-succinyltransferase/O-acetyltransferase: VVMO6_01726.
O-Acetyl-L-homoserine => L-Homocysteine. O-Acetyl-L-homoserine + Thiosulfate + Thioredoxin + H+ <=> L-Homocysteine + Sulfite + Thioredoxin disulfide + Acetate (R02026). Catalysed by cystathionine gamma-synthase: VVMO6_00305.
O-Acetyl-L-homoserine => L-Cystathionine. O-Acetyl-L-homoserine + L-Cysteine <=> L-Cystathionine + Acetate (R03217, EC 2.5.1.48). Catalysed by cystathionine gamma-synthase: VVMO6_00305.
O-Succinyl-L-homoserine => 2-Oxobutanoate. O-Succinyl-L-homoserine + H2O <=> 2-Oxobutanoate + Succinate + Ammonia (R00999, EC 2.5.1.48). Catalysed by cystathionine gamma-synthase: VVMO6_00305.
2-Oxobutanoate <=> (S)-2-Aminobutanoate. (S)-2-Aminobutanoate + 2-Oxoglutarate <=> 2-Oxobutanoate + L-Glutamate (R10991, EC 2.6.1.42). Catalysed by branched-chain amino acid aminotransferase: VVMO6_00021.
(S)-2-Aminobutanoate => gamma-L-Glutamyl-L-2-aminobutyrate. ATP + L-Glutamate + (S)-2-Aminobutanoate <=> ADP + Orthophosphate + gamma-L-Glutamyl-L-2-aminobutyrate (R10993, EC 6.3.2.2). Catalysed by glutamate---cysteine ligase: VVMO6_00511.
gamma-L-Glutamyl-L-2-aminobutyrate => Ophthalmate. ATP + gamma-L-Glutamyl-L-2-aminobutyrate + Glycine <=> ADP + Orthophosphate + Ophthalmate (R10994, EC 6.3.2.3). Catalysed by glutathione synthase: VVMO6_00438, VVMO6_03010.
O-Succinyl-L-homoserine => L-Homocysteine. O-Succinyl-L-homoserine + Hydrogen sulfide <=> L-Homocysteine + Succinate (R01288, EC 2.5.1.48). Catalysed by cystathionine gamma-synthase: VVMO6_00305.
L-Cysteine <=> Pyruvate. L-Cysteine + H2O <=> Hydrogen sulfide + Pyruvate + Ammonia (R00782, EC 4.4.1.13). Catalysed by cysteine-S-conjugate beta-lyase: VVMO6_01817; cysteine-S-conjugate beta-lyase: VVMO6_04454.
3-Sulfino-L-alanine => 3-Sulfinylpyruvate. 3-Sulfino-L-alanine + 2-Oxoglutarate <=> 3-Sulfinylpyruvate + L-Glutamate (R02619, EC 2.6.1.1). Catalysed by aspartate aminotransferase: VVMO6_03813.
Mercaptopyruvate => 3-Mercaptolactate. 3-Mercaptolactate + NAD+ <=> Mercaptopyruvate + NADH + H+ (R03104, EC 1.1.1.27). Catalysed by L-lactate dehydrogenase: VVMO6_03234.
Mercaptopyruvate => Pyruvate. Mercaptopyruvate + Thioredoxin <=> Hydrogen sulfide + Pyruvate + Thioredoxin disulfide (R03105, EC 2.8.1.2). Catalysed by thiosulfate/3-mercaptopyruvate sulfurtransferase: VVMO6_04009.
L-Cysteine <=> Mercaptopyruvate. L-Cysteine + 2-Oxoglutarate <=> Mercaptopyruvate + Glutamate (R00896, EC 2.6.1.1). Catalysed by aspartate aminotransferase: VVMO6_03813.
L-Cysteate <=> 3-Sulfopyruvate. L-Cysteate + 2-Oxoglutarate <=> 3-Sulfopyruvate + L-Glutamate (R02433, EC 2.6.1.1). Catalysed by aspartate aminotransferase: VVMO6_03813.
L-Cysteine <=> D-Cysteine (R00903, EC 5.1.1.10). Catalysed by amino-acid racemase: VVMO6_03946.
L-Cystine => Thiocysteine. L-Cystine + H2O <=> Pyruvate + Ammonia + Thiocysteine (R02408, EC 4.4.1.13). Catalysed by cysteine-S-conjugate beta-lyase: VVMO6_01817; cysteine-S-conjugate beta-lyase: VVMO6_04454.
L-Serine => Dehydroalanine. L-Serine <=> Dehydroalanine + H2O (R00590, EC 4.3.1.17). Catalysed by L-serine dehydratase: VVMO6_03443, VVMO6_01133.
O-Phospho-L-serine <=> 3-Phosphonooxypyruvate. O-Phospho-L-serine + 2-Oxoglutarate <=> 3-Phosphonooxypyruvate + L-Glutamate (R04173, EC 2.6.1.52). Catalysed by phosphoserine aminotransferase: VVMO6_01765.
3-Phosphonooxypyruvate <=> 3-Phospho-D-glycerate. 3-Phospho-D-glycerate + NAD+ <=> 3-Phosphonooxypyruvate + NADH + H+ (R01513, EC 1.1.1.95). Catalysed by D-3-phosphoglycerate dehydrogenase / 2-oxoglutarate reductase: VVMO6_00454, VVMO6_04368.
O-Phospho-L-serine => L-Cysteine. O-Phospho-L-serine + Hydrogen sulfide <=> L-Cysteine + Orthophosphate (R07274, EC 2.5.1.47). Catalysed by cysteine synthase: VVMO6_02247, VVMO6_02096.
L-Methionine S-oxide => L-Methionine. L-Methionine + Thioredoxin disulfide + H2O <=> L-Methionine S-oxide + Thioredoxin (R02025, EC 1.8.4.14). Catalysed by L-methionine (R)-S-oxide reductase: VVMO6_01605.
(2R)-3-Sulfolactate <=> 3-Sulfopyruvate. (2R)-3-Sulfolactate + NAD+ <=> 3-Sulfopyruvate + NADH + H+ (R07136, EC 1.1.1.37). Catalysed by malate dehydrogenase: VVMO6_02669.

[Compounds on the reference map, across all species]
S-Adenosyl-L-methionine; S-Adenosyl-L-homocysteine; Pyruvate; L-Alanine; L-Aspartate; Glutathione; Sulfate; L-Serine; L-Methionine; Sulfite; L-Cysteine; 2-Oxobutanoate; L-Homocysteine; 5'-Methylthioadenosine; 3-Phospho-D-glycerate; L-Homoserine; Hydrogen sulfide; Methanethiol; L-Aspartate 4-semialdehyde; L-Cystine; L-Cysteate; 3-Sulfino-L-alanine; D-Cysteine; Mercaptopyruvate; O-Acetyl-L-serine; O-Phospho-L-serine; O-Acetyl-L-homoserine; O-Phospho-L-homoserine; O-Succinyl-L-homoserine; S-Adenosylmethioninamine; 4-Methylthio-2-oxobutanoic acid; 1-Aminocyclopropane-1-carboxylate; L-Homocystine; Thiocysteine; Dehydroalanine; L-Cystathionine; (S)-2-Aminobutanoate; L-Methionine S-oxide; 4-Phospho-L-aspartate; 5-Methylthio-D-ribose; N-Formylmethionine; 3-Phosphonooxypyruvate; S-Inosyl-L-homocysteine; S-Ribosyl-L-homocysteine; S-Methyl-5-thio-D-ribose 1-phosphate; S-Methyl-5-thio-D-ribulose 1-phosphate; Nicotianamine; Aminoacyl-L-methionine; S-Glutathionyl-L-cysteine; 3-Sulfinylpyruvate; 3-Sulfopyruvate; 3-Mercaptolactate; S-Sulfo-L-cysteine; Ethylene; 3-(Methylthio)propanoate; Sulfur dioxide; 1-Deoxy-D-xylulose 5-phosphate; HSO3-; (S)-3-Sulfolactate; (2R)-3-Sulfolactate; 1,2-Dihydroxy-5-(methylthio)pent-1-en-3-one; 2,3-Diketo-5-methylthiopentyl-1-phosphate; 2-Hydroxy-3-keto-5-methylthiopentenyl-1-phosphate; N-Acyl-L-homoserine lactone; 5'-S-Methyl-5'-thioinosine; gamma-L-Glutamyl-L-2-aminobutyrate; Ophthalmate; S-Methyl-1-thio-D-xylulose 5-phosphate

[Modules complete in this genome]
Cysteine biosynthesis, serine => cysteine (M00021)
Methionine biosynthesis, aspartate => homoserine => methionine (M00017)

[Related pathways]
Glycolysis / Gluconeogenesis; Alanine, aspartate and glutamate metabolism; Glycine, serine and threonine metabolism; Valine, leucine and isoleucine biosynthesis; Taurine and hypotaurine metabolism; Glutathione metabolism; Pyruvate metabolism; Propanoate metabolism; Pantothenate and CoA biosynthesis; Terpenoid backbone biosynthesis; Sulfur metabolism
